Fatty acid activation (endoplasmic reticular) in Homo sapiens
Subsystem of blankName (saracardoso/Metabolic_Models), a genome-scale metabolic model of Homo sapiens. It holds 55 reactions and 11 genes.

reaction | equation | compartment | EC | gene rule | PMID
MAR02942 | AMP + lauroyl-CoA + PPi → ATP + CoA + lauric acid | endoplasmic reticulum | 6.2.1.3 | ACSL4 or ACSBG1 or ACSL3 or ACSBG2 or SLC27A2 or ACSL1 or ACSL6 or ACSL5 or MEIKIN | - Closed in the default model.
MAR02943 | AMP + PPi + tridecanoyl-CoA → ATP + CoA + tridecylic acid | endoplasmic reticulum | 6.2.1.3 | ACSL4 or ACSBG1 or ACSL3 or ACSBG2 or SLC27A2 or ACSL1 or ACSL6 or ACSL5 or MEIKIN | - Closed in the default model.
MAR02944 | AMP + myristoyl-CoA + PPi → ATP + CoA + myristic acid | endoplasmic reticulum | 6.2.1.3 | ACSL4 or ACSBG1 or ACSL3 or ACSBG2 or SLC27A2 or ACSL1 or ACSL6 or ACSL5 or MEIKIN | - Closed in the default model.
MAR02945 | 5-tetradecenoyl-CoA + AMP + PPi → ATP + CoA + physeteric acid | endoplasmic reticulum | 6.2.1.3 | ACSL4 or ACSBG1 or ACSL3 or ACSBG2 or SLC27A2 or ACSL1 or ACSL6 or ACSL5 or MEIKIN | - Closed in the default model.
MAR02946 | (9E)-tetradecenoic acid + ATP + CoA → (9E)-tetradecenoyl-CoA + AMP + PPi | endoplasmic reticulum | 6.2.1.3 | ACSL4 or ACSBG1 or ACSL3 or ACSBG2 or SLC27A2 or ACSL1 or ACSL6 or ACSL5 or MEIKIN | - Closed in the default model.
MAR02947 | (7Z)-tetradecenoic acid + ATP + CoA → (7Z)-tetradecenoyl-CoA + AMP + PPi | endoplasmic reticulum | 6.2.1.3 | ACSL4 or ACSBG1 or ACSL3 or ACSBG2 or SLC27A2 or ACSL1 or ACSL6 or ACSL5 or MEIKIN | - Closed in the default model.
MAR02948 | AMP + pentadecanoyl-CoA + PPi → ATP + CoA + pentadecylic acid | endoplasmic reticulum | 6.2.1.3 | ACSL4 or ACSBG1 or ACSL3 or ACSBG2 or SLC27A2 or ACSL1 or ACSL6 or ACSL5 or MEIKIN | - Closed in the default model.
MAR02949 | AMP + palmitoyl-CoA + PPi ⇌ ATP + CoA + palmitate | endoplasmic reticulum | 6.2.1.3 | ACSL4 or ACSBG1 or ACSL3 or ACSBG2 or SLC27A2 or ACSL1 or ACSL6 or ACSL5 or MEIKIN | 8584017, 10548543, 17379924, 17681178, 10548543
MAR02951 | 7-hexadecenoyl-CoA + AMP + PPi → 7-palmitoleic acid + ATP + CoA | endoplasmic reticulum | 6.2.1.3 | ACSL4 or ACSBG1 or ACSL3 or ACSBG2 or SLC27A2 or ACSL1 or ACSL6 or ACSL5 or MEIKIN | - Closed in the default model.
MAR02952 | AMP + palmitoleoyl-CoA + PPi ⇌ ATP + CoA + palmitolate | endoplasmic reticulum | 6.2.1.3 | ACSL4 or ACSBG1 or ACSL3 or ACSBG2 or SLC27A2 or ACSL1 or ACSL6 or ACSL5 or MEIKIN | 8584017, 9784915, 10479480
MAR02954 | AMP + heptadecanoyl-CoA + PPi → ATP + CoA + margaric acid | endoplasmic reticulum | 6.2.1.3 | ACSL4 or ACSBG1 or ACSL3 or ACSBG2 or SLC27A2 or ACSL1 or ACSL6 or ACSL5 or MEIKIN | - Closed in the default model.
MAR02955 | (10Z)-heptadecenoic acid + ATP + CoA → (10Z)-heptadecenoyl-CoA + AMP + PPi | endoplasmic reticulum | 6.2.1.3 | ACSL4 or ACSBG1 or ACSL3 or ACSBG2 or SLC27A2 or ACSL1 or ACSL6 or ACSL5 or MEIKIN | - Closed in the default model.
MAR02956 | 9-heptadecenoyl-CoA + AMP + PPi → 9-heptadecylenic acid + ATP + CoA | endoplasmic reticulum | 6.2.1.3 | ACSL4 or ACSBG1 or ACSL3 or ACSBG2 or SLC27A2 or ACSL1 or ACSL6 or ACSL5 or MEIKIN | - Closed in the default model.
MAR02957 | AMP + PPi + stearoyl-CoA → ATP + CoA + stearate | endoplasmic reticulum | 6.2.1.3 | ACSL4 or ACSBG1 or ACOT2 or ACSL3 or ACSBG2 or SLC27A2 or ACSL1 or ACSL6 or ACOT4 or ACSL5 or MEIKIN | 8584017 Closed in the default model.
MAR02959 | ATP + CoA + oleate → AMP + oleoyl-CoA + PPi | endoplasmic reticulum | 6.2.1.3 | ACSL4 or ACSBG1 or ACSL3 or ACSBG2 or SLC27A2 or ACSL1 or ACSL6 or ACSL5 or MEIKIN | 8584017
MAR02961 | (9E)-octadecenoyl-CoA + AMP + PPi → ATP + CoA + elaidate | endoplasmic reticulum | 6.2.1.3 | ACSL4 or ACSBG1 or ACSL3 or ACSBG2 or SLC27A2 or ACSL1 or ACSL6 or ACSL5 or MEIKIN | - Closed in the default model.
MAR02962 | (13Z)-octadecenoic acid + ATP + CoA → (13Z)-octadecenoyl-CoA + AMP + PPi | endoplasmic reticulum | 6.2.1.3 | ACSL4 or ACSBG1 or ACSL3 or ACSBG2 or SLC27A2 or ACSL1 or ACSL6 or ACSL5 or MEIKIN | - Closed in the default model.
MAR02963 | AMP + cis-vaccenoyl-CoA + PPi → ATP + cis-vaccenic acid + CoA | endoplasmic reticulum | 6.2.1.3 | ACSL4 or ACSBG1 or ACSL3 or ACSBG2 or SLC27A2 or ACSL1 or ACSL6 or ACSL5 or MEIKIN | - Closed in the default model.
MAR02964 | (6Z,9Z)-octadecadienoic acid + ATP + CoA → (6Z,9Z)-octadecadienoyl-CoA + AMP + PPi | endoplasmic reticulum | 6.2.1.3 | ACSL4 or ACSBG1 or ACSL3 or ACSBG2 or SLC27A2 or ACSL1 or ACSL6 or ACSL5 or MEIKIN | - Closed in the default model.
MAR02965 | AMP + nonadecanoyl-CoA + PPi → ATP + CoA + nonadecylic acid | endoplasmic reticulum | 6.2.1.3 | ACSL4 or ACSBG1 or ACSL3 or ACSBG2 or SLC27A2 or ACSL1 or ACSL6 or ACSL5 or MEIKIN | - Closed in the default model.
MAR02966 | AMP + eicosanoyl-CoA + PPi → ATP + CoA + eicosanoate | endoplasmic reticulum | 6.2.1.3 | ACSL4 or ACSBG1 or ACSL3 or ACSBG2 or SLC27A2 or ACSL1 or ACSL6 or ACSL5 or MEIKIN | - Closed in the default model.
MAR02967 | (11Z)-eicosenoyl-CoA + AMP + PPi → ATP + cis-gondoic acid + CoA | endoplasmic reticulum | 6.2.1.3 | ACSL4 or ACSBG1 or ACSL3 or ACSBG2 or SLC27A2 or ACSL1 or ACSL6 or ACSL5 or MEIKIN | - Closed in the default model.
MAR02968 | (13Z)-eicosenoic acid + ATP + CoA → (13Z)-eicosenoyl-CoA + AMP + PPi | endoplasmic reticulum | 6.2.1.3 | ACSL4 or ACSBG1 or ACSL3 or ACSBG2 or SLC27A2 or ACSL1 or ACSL6 or ACSL5 or MEIKIN | - Closed in the default model.
MAR02969 | 9-eicosenoic acid + ATP + CoA → 9-eicosenoyl-CoA + AMP + PPi | endoplasmic reticulum | 6.2.1.3 | ACSL4 or ACSBG1 or ACSL3 or ACSBG2 or SLC27A2 or ACSL1 or ACSL6 or ACSL5 or MEIKIN | - Closed in the default model.
MAR02970 | (8Z,11Z)-eicosadienoyl-CoA + AMP + PPi → 8,11-eicosadienoic acid + ATP + CoA | endoplasmic reticulum | 6.2.1.3 | ACSL4 or ACSBG1 or ACSL3 or ACSBG2 or SLC27A2 or ACSL1 or ACSL6 or ACSL5 or MEIKIN | - Closed in the default model.
MAR02971 | (5Z,8Z,11Z)-eicosatrienoyl-CoA + AMP + PPi → ATP + CoA + mead acid | endoplasmic reticulum | 6.2.1.3 | ACSL4 or ACSBG1 or ACSL3 or ACSBG2 or SLC27A2 or ACSL1 or ACSL6 or ACSL5 or MEIKIN | - Closed in the default model.
MAR02972 | AMP + heneicosanoyl-CoA + PPi → ATP + CoA + henicosanoic acid | endoplasmic reticulum | 6.2.1.3 | ACSL4 or ACSBG1 or ACSL3 or ACSBG2 or SLC27A2 or ACSL1 or ACSL6 or ACSL5 or MEIKIN | - Closed in the default model.
MAR02973 | AMP + docosanoyl-CoA + PPi → ATP + behenic acid + CoA | endoplasmic reticulum | 6.2.1.3 | ACSL4 or ACSBG1 or ACSL3 or ACSBG2 or SLC27A2 or ACSL1 or ACSL6 or ACSL5 or MEIKIN | - Closed in the default model.
MAR02974 | (13Z)-docosenoyl-CoA + AMP + PPi → ATP + cis-erucic acid + CoA | endoplasmic reticulum | 6.2.1.3 | ACSL4 or ACSBG1 or ACSL3 or ACSBG2 or SLC27A2 or ACSL1 or ACSL6 or ACSL5 or MEIKIN | - Closed in the default model.
MAR02975 | (11Z)-docosenoyl-CoA + AMP + PPi → ATP + cis-cetoleic acid + CoA | endoplasmic reticulum | 6.2.1.3 | ACSL4 or ACSBG1 or ACSL3 or ACSBG2 or SLC27A2 or ACSL1 or ACSL6 or ACSL5 or MEIKIN | - Closed in the default model.
MAR02976 | AMP + PPi + tricosanoyl-CoA → ATP + CoA + tricosanoic acid | endoplasmic reticulum | 6.2.1.3 | ACSL4 or ACSBG1 or ACSL3 or ACSBG2 or SLC27A2 or ACSL1 or ACSL6 or ACSL5 or MEIKIN | - Closed in the default model.
MAR02977 | AMP + PPi + tetracosanoyl-CoA → ATP + CoA + lignocerate | endoplasmic reticulum | 6.2.1.3 | ACSL4 or ACSBG1 or ACSL3 or ACSBG2 or SLC27A2 or ACSL1 or ACSL6 or ACSL5 or MEIKIN | - Closed in the default model.
MAR02978 | (15Z)-tetracosenoyl-CoA + AMP + PPi → ATP + CoA + nervonic acid | endoplasmic reticulum | 6.2.1.3 | ACSL4 or ACSBG1 or ACSL3 or ACSBG2 or SLC27A2 or ACSL1 or ACSL6 or ACSL5 or MEIKIN | - Closed in the default model.
MAR02979 | AMP + hexacosanoyl-CoA + PPi → ATP + cerotic acid + CoA | endoplasmic reticulum | 6.2.1.3 | ACSL4 or ACSBG1 or ACSL3 or ACSBG2 or SLC27A2 or ACSL1 or ACSL6 or ACSL5 or MEIKIN | - Closed in the default model.
MAR02980 | AMP + hexacosenoyl-CoA + PPi → ATP + CoA + ximenic acid | endoplasmic reticulum | 6.2.1.3 | ACSL4 or ACSBG1 or ACSL3 or ACSBG2 or SLC27A2 or ACSL1 or ACSL6 or ACSL5 or MEIKIN | - Closed in the default model.
MAR02981 | AMP + linolenoyl-CoA + PPi ⇌ ATP + CoA + linolenate | endoplasmic reticulum | 6.2.1.3 | ACSL4 or ACSBG1 or ACSL3 or ACSBG2 or SLC27A2 or ACSL1 or ACSL6 or ACSL5 or MEIKIN | -
MAR02982 | (6Z,9Z,12Z,15Z)-octadecatetraenoyl-CoA + AMP + PPi ⇌ ATP + CoA + stearidonic acid | endoplasmic reticulum | 6.2.1.3 | ACSL4 or ACSBG1 or ACSL3 or ACSBG2 or SLC27A2 or ACSL1 or ACSL6 or ACSL5 or MEIKIN | -
MAR02983 | (8Z,11Z,14Z,17Z)-eicosatetraenoyl-CoA + AMP + PPi → ATP + CoA + omega-3-arachidonic acid | endoplasmic reticulum | 6.2.1.3 | ACSL4 or ACSBG1 or ACSL3 or ACSBG2 or SLC27A2 or ACSL1 or ACSL6 or ACSL5 or MEIKIN | - Closed in the default model.
MAR02984 | (5Z,8Z,11Z,14Z,17Z)-eicosapentaenoyl-CoA + AMP + PPi → ATP + CoA + EPA | endoplasmic reticulum | 6.2.1.3 | ACSL4 or ACSBG1 or ACSL3 or ACSBG2 or SLC27A2 or ACSL1 or ACSL6 or ACSL5 or MEIKIN | 10479480, 9784915, 10479480, 9784915 Closed in the default model.
MAR02985 | (7Z,10Z,13Z,16Z,19Z)-docosapentaenoyl-CoA + AMP + PPi → ATP + CoA + DPA | endoplasmic reticulum | 6.2.1.3 | ACSL4 or ACSBG1 or ACSL3 or ACSBG2 or SLC27A2 or ACSL1 or ACSL6 or ACSL5 or MEIKIN | - Closed in the default model.
MAR02986 | (9Z,12Z,15Z,18Z,21Z)-TPA + ATP + CoA → (9Z,12Z,15Z,18Z,21Z)-tetracosapentaenoyl-CoA + AMP + PPi | endoplasmic reticulum | 6.2.1.3 | ACSL4 or ACSBG1 or ACSL3 or ACSBG2 or SLC27A2 or ACSL1 or ACSL6 or ACSL5 or MEIKIN | - Closed in the default model.
MAR02987 | (6Z,9Z,12Z,15Z,18Z,21Z)-THA + ATP + CoA → (6Z,9Z,12Z,15Z,18Z,21Z)-tetracosahexaenoyl-CoA + AMP + PPi | endoplasmic reticulum | 6.2.1.3 | ACSL4 or ACSBG1 or ACSL3 or ACSBG2 or SLC27A2 or ACSL1 or ACSL6 or ACSL5 or MEIKIN | 9784915, 9784915 Closed in the default model.
MAR02988 | (4Z,7Z,10Z,13Z,16Z,19Z)-docosahexaenoyl-CoA + AMP + PPi → ATP + CoA + DHA | endoplasmic reticulum | 6.2.1.3 | ACSL4 or ACSBG1 or ACSL3 or ACSBG2 or SLC27A2 or ACSL1 or ACSL6 or ACSL5 or MEIKIN | - Closed in the default model.
MAR02989 | (11Z,14Z,17Z)-eicosatrienoic acid + ATP + CoA → (11Z,14Z,17Z)-eicosatrienoyl-CoA + AMP + PPi | endoplasmic reticulum | 6.2.1.3 | ACSL4 or ACSBG1 or ACSL3 or ACSBG2 or SLC27A2 or ACSL1 or ACSL6 or ACSL5 or MEIKIN | - Closed in the default model.
MAR02990 | 13,16,19-docosatrienoic acid + ATP + CoA → 13,16,19-docosatrienoyl-CoA + AMP + PPi | endoplasmic reticulum | 6.2.1.3 | ACSL4 or ACSBG1 or ACSL3 or ACSBG2 or SLC27A2 or ACSL1 or ACSL6 or ACSL5 or MEIKIN | - Closed in the default model.
MAR02991 | AMP + linoleoyl-CoA + PPi ⇌ ATP + CoA + linoleate | endoplasmic reticulum | 6.2.1.3 | ACSL4 or ACSBG1 or ACSL3 or ACSBG2 or SLC27A2 or ACSL1 or ACSL6 or ACSL5 or MEIKIN | 8584017
MAR02992 | AMP + gamma-linolenoyl-CoA + PPi ⇌ ATP + CoA + gamma-linolenate | endoplasmic reticulum | 6.2.1.3 | ACSL4 or ACSBG1 or ACSL3 or ACSBG2 or SLC27A2 or ACSL1 or ACSL6 or ACSL5 or MEIKIN | 8584017
MAR02994 | AMP + dihomo-gamma-linolenoyl-CoA + PPi ⇌ ATP + CoA + dihomo-gamma-linolenate | endoplasmic reticulum | 6.2.1.3 | ACSL4 or ACSBG1 or ACSL3 or ACSBG2 or SLC27A2 or ACSL1 or ACSL6 or ACSL5 or MEIKIN | -
MAR02996 | AMP + arachidonyl-CoA + PPi ⇌ arachidonate + ATP + CoA | endoplasmic reticulum | 6.2.1.3 | ACSL4 or ACSBG1 or ACSL3 or ACSBG2 or SLC27A2 or ACSL1 or ACSL6 or ACSL5 or MEIKIN | 8584017, 12525535, 11889465
MAR02998 | (7Z,10Z,13Z,16Z)-docosatetraenoyl-CoA + AMP + PPi → adrenic acid + ATP + CoA | endoplasmic reticulum | 6.2.1.3 | ACSL4 or ACSBG1 or ACSL3 or ACSBG2 or SLC27A2 or ACSL1 or ACSL6 or ACSL5 or MEIKIN | - Closed in the default model.
MAR02999 | (9Z,12Z,15Z,18Z)-TTA + ATP + CoA → (9Z,12Z,15Z,18Z)-tetracosatetraenoyl-CoA + AMP + PPi | endoplasmic reticulum | 6.2.1.3 | ACSL4 or ACSBG1 or ACSL3 or ACSBG2 or SLC27A2 or ACSL1 or ACSL6 or ACSL5 or MEIKIN | - Closed in the default model.
MAR03000 | (6Z,9Z,12Z,15Z,18Z)-TPA + ATP + CoA → (6Z,9Z,12Z,15Z,18Z)-tetracosapentaenoyl-CoA + AMP + PPi | endoplasmic reticulum | 6.2.1.3 | ACSL4 or ACSBG1 or ACSL3 or ACSBG2 or SLC27A2 or ACSL1 or ACSL6 or ACSL5 or MEIKIN | 10479480, 9784915, 10479480, 9784915 Closed in the default model.
MAR03001 | (4Z,7Z,10Z,13Z,16Z)-DPA + ATP + CoA → (4Z,7Z,10Z,13Z,16Z)-docosapentaenoyl-CoA + AMP + PPi | endoplasmic reticulum | 6.2.1.3 | ACSL4 or ACSBG1 or ACSL3 or ACSBG2 or SLC27A2 or ACSL1 or ACSL6 or ACSL5 or MEIKIN | - Closed in the default model.
MAR03002 | (11Z,14Z)-eicosadienoic acid + ATP + CoA → (11Z,14Z)-eicosadienoyl-CoA + AMP + PPi | endoplasmic reticulum | 6.2.1.3 | ACSL4 or ACSBG1 or ACSL3 or ACSBG2 or SLC27A2 or ACSL1 or ACSL6 or ACSL5 or MEIKIN | - Closed in the default model.
MAR03003 | (13Z,16Z)-docosadienoic acid + ATP + CoA → (13Z,16Z)-docosadienoyl-CoA + AMP + PPi | endoplasmic reticulum | 6.2.1.3 | ACSL4 or ACSBG1 or ACSL3 or ACSBG2 or SLC27A2 or ACSL1 or ACSL6 or ACSL5 or MEIKIN | - Closed in the default model.